KBase model GCF_000007265.1: Glyoxylate and dicarboxylate metabolism
Organism: Streptococcus agalactiae 2603V/R
4 reactions and 3 genes.
The model file names no subsystems; reactions are grouped by the subsystem or pathway that their identifiers have in BiGG, VMH, KEGG or MetaCyc, so a group may be only a fragment of its pathway.

reaction | equation | compartment | EC | gene rule | PMID
rxn00324_c0: Glycolate:NADP+ oxidoreductase | NADP + Glycolate <=> NADPH + Glyoxalate + H+ | cytosol | 1.1.1.26, 1.1.1.79 | SAG1806 | -
rxn00512_c0: Glycolate:NAD+ oxidoreductase | NAD + Glycolate <=> NADH + Glyoxalate + H+ | cytosol | 1.1.1.26, 1.1.1.29, 1.1.99.14 | SAG1806 | -
rxn00328_c0: 4-hydroxy-2-oxoglutarate glyoxylate-lyase (pyruvate-forming) | 4-Hydroxy-2-oxoglutarate <=> Pyruvate + Glyoxalate | cytosol | 4.1.3.16, 4.1.3.42 | SAG0700 and SAG1907 | -
rxn01014_c0: hydroxypyruvate carboxy-lyase (glycolaldehyde-forming) | CO2 + Glycolaldehyde => H+ + Hydroxypyruvate | cytosol | 4.1.1.40 | - | -